One subsystem of bin_2_unicycler (gzampieri/coco_paper), a genome-scale metabolic model of an organism or community that the file does not name: 11 reactions and 7 genes.
The model file names no subsystems; reactions are grouped by the subsystem or pathway that their identifiers have in BiGG, VMH, KEGG or MetaCyc, so a group may be only a fragment of its pathway.

- H2O + Two linked disacharide pentapeptide and tripeptide murein units (uncrosslinked, middle of chain) => D-Alanine + Two linked disacharide tetrapeptide and tripeptide murein units (uncrosslinked, middle of chain) in the periplasm. Murein D,D-carboxypeptidase (murein5p3p) (periplasm) (EC 3.4.16.4), encoded by bin_2_unicycler__2_5.
- 2 Undecaprenyl-diphospho-N-acetylmuramoyl-(N-acetylglucosamine)-L-ala-D-glu-meso-2,6-diaminopimeloyl-D-ala-D-ala [cytosol] => 2 H+ [cytosol] + 2 Undecaprenyl diphosphate [cytosol] + Two linked disacharide pentapeptide murein units (uncrosslinked, middle of chain) [periplasm]. Murein polymerizing transglycosylase, encoded by bin_2_unicycler__35_6 or bin_2_unicycler__3_54 or bin_2_unicycler__4_169 or bin_2_unicycler__69_21 or (bin_2_unicycler__35_6 and bin_2_unicycler__3_54).
- Two linked disacharide pentapeptide murein units (uncrosslinked, middle of chain) => D-Alanine + Two disacharide linked murein units, pentapeptide crosslinked tetrapeptide (A2pm->D-ala) (middle of chain) in the periplasm. Murein crosslinking transpeptidase 1A:(A2pm->D-ala) (periplasm), encoded by bin_2_unicycler__2_173 or bin_2_unicycler__2_9 or bin_2_unicycler__35_6 or bin_2_unicycler__69_21.
- H2O + Two disacharide linked murein units, pentapeptide crosslinked tetrapeptide (A2pm->D-ala) (middle of chain) => D-Alanine + Two disacharide linked murein units, tetrapeptide corsslinked tetrapeptide (A2pm->D-ala) (middle of chain) in the periplasm. Murein D,D-carboxypeptidase (murein5px4p) (periplasm) (EC 3.4.16.4), encoded by bin_2_unicycler__2_5.
- Two linked disacharide pentapeptide murein units (uncrosslinked, middle of chain) => D-Alanyl-D-alanine + Two disacharide linked murein units, pentapeptide corsslinked tripeptide (A2pm->A2pm) (middle of chain) in the periplasm. Murein crosslinking transpeptidase 1B:(A2pm->A2pm) (periplasm), encoded by bin_2_unicycler__35_6 or bin_2_unicycler__69_21.
- H2O + Two disacharide linked murein units, pentapeptide corsslinked tripeptide (A2pm->A2pm) (middle of chain) => D-Alanyl-D-alanine + Two disacharide linked murein units, tripeptide crosslinked tripeptide (A2pm->A2pm) (middle of chain) in the periplasm. Murein L,D-carboxypeptidase (murein5px3p) (periplasm) (EC 3.4.17.13), no gene assigned.
- H2O + Two linked disacharide pentapeptide murein units (uncrosslinked, middle of chain) => D-Alanine + Two linked disacharide pentapeptide and tetrapeptide murein units (uncrosslinked, middle of chain) in the periplasm. Murein D,D-carboxypeptidase (murein5p5p) (periplasm) (EC 3.4.16.4), encoded by bin_2_unicycler__2_5.
- H2O + Two linked disacharide pentapeptide and tetrapeptide murein units (uncrosslinked, middle of chain) => D-Alanine + Two linked disacharide tetrapeptide murein units (uncrosslinked, middle of chain) in the periplasm. Murein D,D-carboxypeptidase (murein5p4p) (periplasm) (EC 3.4.16.4), encoded by bin_2_unicycler__2_5.
- Undecaprenyl-diphospho-N-acetylmuramoyl-(N-acetylglucosamine)-L-ala-D-glu-meso-2,6-diaminopimeloyl-D-ala-D-ala [cytosol] + Two linked disacharide pentapeptide murein units (uncrosslinked, middle of chain) [periplasm] => H+ [cytosol] + Undecaprenyl diphosphate [cytosol] + Three linked disacharide pentapeptide murein units (uncrosslinked, middle of chain) [periplasm]. Murein polymerizing transglycosylase 2 (three linked units), encoded by bin_2_unicycler__35_6 or bin_2_unicycler__3_54 or bin_2_unicycler__4_169 or bin_2_unicycler__69_21 or (bin_2_unicycler__35_6 and bin_2_unicycler__3_54).
- Three linked disacharide pentapeptide murein units (uncrosslinked, middle of chain) => 2 D-Alanine + Three disacharide linked murein units (pentapeptide crosslinked tetrapeptide (A2pm->D-ala) tetrapeptide corsslinked tetrapeptide (A2pm->D-ala)) (middle of chain) in the periplasm. Murein crosslinking transpeptidase 1A:(A2pm->D-ala) (periplasm), encoded by bin_2_unicycler__2_173 or bin_2_unicycler__2_9 or bin_2_unicycler__35_6 or bin_2_unicycler__69_21.
- H2O + Three disacharide linked murein units (pentapeptide crosslinked tetrapeptide (A2pm->D-ala) tetrapeptide corsslinked tetrapeptide (A2pm->D-ala)) (middle of chain) => D-Alanine + Three disacharide linked murein units (tetrapeptide crosslinked tetrapeptide (A2pm->D-ala) & tetrapeptide corsslinked tetrapeptide (A2pm->D-ala)) (middle of chain) in the periplasm. Murein D,D-carboxypeptidase (murein5px4px4p) (periplasm) (EC 3.4.16.4), encoded by bin_2_unicycler__2_5.

Subsystem: Murein Biosynthesis